One subsystem of filtered-Reactions.tbl (DriesClose/Validation-PaRMMoSaHN), a genome-scale metabolic model of an organism or community that the file does not name: 3 reactions and 1 gene.

- 2-Oxoglutarate + L-Leucine <=> L-Glutamate + 4MOP in the cytosol. L-Leucine:2-oxoglutarate aminotransferase (EC 2.6.1.42), encoded by BPNJPA_04765.
- 2-Oxoglutarate + L-Valine <=> L-Glutamate + 3-Methyl-2-oxobutanoate in the cytosol. L-Valine:2-oxoglutarate aminotransferase (EC 2.6.1.42), encoded by BPNJPA_04765.
- 2-Oxoglutarate + L-Isoleucine <=> L-Glutamate + 3MOP in the cytosol. L-Isoleucine:2-oxoglutarate aminotransferase (EC 2.6.1.42), encoded by BPNJPA_04765.

Subsystem: L-leucine degradation V (oxidative Stickland reaction)